One subsystem of Achromobacter xylosoxidans GCA_001559195.2 (cristalzucsd/Achromobacter_xylosoxidans), a genome-scale metabolic model of Achromobacter xylosoxidans: 8 reactions and 2 genes.
The model file names no subsystems; reactions are grouped by the subsystem or pathway that their identifiers have in BiGG, VMH, KEGG or MetaCyc, so a group may be only a fragment of its pathway.

1. NADH hydratase
   H2O + Nicotinamide adenine dinucleotide - reduced -> (R)-NADHX  (cytoplasm)
   Genes: G_AUZ18768__46__1

2. NADHX epimerase
   Adenosine 5'-(3-{5-[(2S)-5-carbamoyl-2-hydroxy-3,4-dihydropyridin-1-yl]-5-deoxy-?-D-ribofuranosyl} dihydrogen diphosphate) <-> (R)-NADHX  (cytoplasm)
   Genes: G_AUZ19341__46__1

3. NADPH hydratase
   H2O + Nicotinamide adenine dinucleotide phosphate - reduced -> (R)-NADPHX  (cytoplasm)
   Genes: G_AUZ18768__46__1

4. NADPHX epimerase
   (R)-NADPHX <-> (S)-NADPHX  (cytoplasm)
   Genes: G_AUZ19341__46__1

5. NADPHX dehydratase
   ADP + (S)-NADPHX -> H+ + Phosphate + Nicotinamide adenine dinucleotide phosphate - reduced + AMP  (cytoplasm)
   Genes: G_AUZ19341__46__1

6. NADPH hydratase
   H2O + Nicotinamide adenine dinucleotide phosphate - reduced -> (S)-NADPHX  (cytoplasm)
   Genes: G_AUZ18768__46__1

7. NADH hydratase
   H2O + Nicotinamide adenine dinucleotide - reduced -> Adenosine 5'-(3-{5-[(2S)-5-carbamoyl-2-hydroxy-3,4-dihydropyridin-1-yl]-5-deoxy-?-D-ribofuranosyl} dihydrogen diphosphate)  (cytoplasm)
   Genes: G_AUZ18768__46__1

8. NADHX dehydratase
   ADP + Adenosine 5'-(3-{5-[(2S)-5-carbamoyl-2-hydroxy-3,4-dihydropyridin-1-yl]-5-deoxy-?-D-ribofuranosyl} dihydrogen diphosphate) -> H+ + Phosphate + Nicotinamide adenine dinucleotide - reduced + AMP  (cytoplasm)
   Genes: G_AUZ19341__46__1

Genes: G_AUZ19341__46__1, G_AUZ18768__46__1

Subsystem: Metabolite Repair